One subsystem of akk_GCF_018847135.1 (Zhangjyfree/fast-mic-manuscript), a genome-scale metabolic model of an organism or community that the file does not name: 4 reactions and 3 genes.

1. L-Glutamate:ammonia ligase (ADP-forming), EC 6.3.1.2
   NH3 + ATP + L-Glutamate => Phosphate + H+ + ADP + L-Glutamine  (cytosol)
   Genes: NZ_CP072025_1_1392 or NZ_CP072025_1_411

2. L-Aspartate ammonia-lyase, EC 3.5.1.38, 3.5.1.2
   L-Aspartate => NH3 + Fumarate  (cytosol)
   Genes: NZ_CP072025_1_44

3. glutamine synthetase, putative, EC 6.3.1.2
   NH3 + ATP + Undecaprenyl-diphospho-N-acetylmuramoyl-(N-acetylglucosamine)-L-alanyl-D-glutamyl-L-lysyl-D-alanyl-D-alanine => Phosphate + H+ + ADP + Undecaprenyl-diphospho-N-acetylmuramoyl-(N-acetylglucosamine)-L-alanyl-D-glutaminyl-L-lysyl-D-alanyl-D-alanine  (cytosol)
   Genes: NZ_CP072025_1_1392 or NZ_CP072025_1_411

4. glutamine synthetase, putative, EC 6.3.1.2
   NH3 + ATP + Undecaprenyl-diphospho-N-acetylmuramoyl--N-acetylglucosamine-L-ala-D-glu-meso-2-6-diaminopimeloyl-D-ala-D-ala => Phosphate + H+ + ADP + Undecaprenyl-diphospho-N-acetylmuramoyl-(N-acetylglucosamine)-L-alanyl-D-glutaminyl-meso-2,6-diaminopimeloyl-D-alanyl-D-alanine  (cytosol)
   Genes: NZ_CP072025_1_1392 or NZ_CP072025_1_411

Subsystem: L-aspartate degradation III (anaerobic)